One subsystem of Lactobacillus salivarius strain JCM 1042 (Tjmoutinho/Lactobacillus), a genome-scale metabolic model of Ligilactobacillus salivarius: 6 reactions and 2 genes.
The model file names no subsystems; reactions are grouped by the subsystem or pathway that their identifiers have in BiGG, VMH, KEGG or MetaCyc, so a group may be only a fragment of its pathway.

- NAD + 2-methyl-3-hydroxy-butyryl-CoA <=> NADH + H+ + 2-Methylacetoacetyl-CoA in the cytosol. (2S,3S)-3-hydroxy-2-methylbutanoyl-CoA:NAD+ oxidoreductase (EC 1.1.1.178, 1.1.1.35), encoded by 1624__SBML_DOT6SBML_DOT__peg_._1584 or 1624__SBML_DOT6SBML_DOT__peg_._1584.
- 2-Oxoglutarate + L-Isoleucine <=> L-Glutamate + 3MOP in the cytosol. L-Isoleucine:2-oxoglutarate aminotransferase (EC 2.6.1.42), encoded by 1624__SBML_DOT6SBML_DOT__peg_._1103.
- 2-Oxoglutarate + L-Valine <=> L-Glutamate + 3-Methyl-2-oxobutanoate in the cytosol. L-Valine:2-oxoglutarate aminotransferase (EC 2.6.1.42, 2.6.1.6), encoded by 1624__SBML_DOT6SBML_DOT__peg_._1103.
- 2-Oxoglutarate + L-Leucine <=> L-Glutamate + 4MOP in the cytosol. L-Leucine:2-oxoglutarate aminotransferase (EC 2.6.1.42, 2.6.1.6, 2.6.1.67), encoded by 1624__SBML_DOT6SBML_DOT__peg_._1103.
- 2-methyl-3-hydroxy-butyryl-CoA => H2O + Tiglyl-CoA in the cytosol. (2S,3S)-3-Hydroxy-2-methylbutanoyl-CoA hydro-liase (EC 4.2.1.17), no gene assigned.
- Acetyl-CoA + Propionyl-CoA => CoA + 2-Methylacetoacetyl-CoA in the cytosol. acetyl-CoA:propanoyl-CoA 2-C-acetyltransferase (EC 2.3.1.16, 2.3.1.9), no gene assigned.

Genes: 1624__SBML_DOT6SBML_DOT__peg_._1584, 1624__SBML_DOT6SBML_DOT__peg_._1103

Subsystem: Valine, leucine and isoleucine degradation